43770.575 (emmamglass/Bacterial_Pathogens_GENRE_Database): phytyl diphosphate biosynthesis
Organism: Corynebacterium striatum
3 reactions and 1 gene.
The model file names no subsystems; reactions are grouped by the subsystem or pathway that their identifiers have in BiGG, VMH, KEGG or MetaCyc, so a group may be only a fragment of its pathway.
The model names genes by KEGG entries, such as hha:Hhal_1602. These are probably homologs, not this organism's own genes.

1. RXN-7658 (rxn24354_c), EC 1.3.1.-
   NADPH + H+ + Geranylgeranyl diphosphate <-> Dihydrogeranylgeranyl diphosphate + NADP  (cytosol)
   Genes: hha:Hhal_1602

2. RXN-7659 (rxn24355_c), EC 1.3.1.-
   NADPH + H+ + Dihydrogeranylgeranyl diphosphate <-> NADP + Tetrahydrogeranylgeranyl diphosphate  (cytosol)
   Genes: hha:Hhal_1602

3. RXN-7660 (rxn24356_c), EC 1.3.1.-
   Tetrahydrogeranylgeranyl diphosphate + NADPH + H+ <-> Phytyl diphosphate + NADP  (cytosol)
   Genes: hha:Hhal_1602